Cardiolipin Biosynthesis CL(8:0/8:0/14:0/14:0) (SMP0288412)

Organism: Homo sapiens
Category: Metabolite Pathway / Metabolic

Summary
Cardiolipin (CL) is an important component of the inner mitochondrial membrane where it constitutes about 20% of the total lipid composition. It is essential for the optimal function of numerous enzymes that are involved in mitochondrial energy metabolism (Wikipedia). Cardiolipin biosynthesis occurs mainly in the mitochondria, but there also exists an alternative synthesis route for CDP-diacylglycerol that takes place in the endoplasmic reticulum. This second route may supplement this pathway. All membrane-localized enzymes are coloured dark green in the image. First, dihydroxyacetone phosphate (or glycerone phosphate) from glycolysis is used by the cytosolic enzyme glycerol-3-phosphate dehydrogenase [NAD(+)] to synthesize sn-glycerol 3-phosphate. Second, the mitochondrial outer membrane enzyme glycerol-3-phosphate acyltransferase esterifies an acyl-group to the sn-1 position of sn-glycerol 3-phosphate to form 1-acyl-sn-glycerol 3-phosphate (lysophosphatidic acid or LPA). Third, the enzyme 1-acyl-sn-glycerol-3-phosphate acyltransferase converts LPA into phosphatidic acid (PA or 1,2-diacyl-sn-glycerol 3-phosphate) by esterifying an acyl-group to the sn-2 position of the glycerol backbone. PA is then transferred to the inner mitochondrial membrane to continue cardiolipin synthesis. Fourth, magnesium-dependent phosphatidate cytidylyltransferase catalyzes the conversion of PA into CDP-diacylglycerol. Fifth, CDP-diacylglycerol--glycerol-3-phosphate 3-phosphatidyltransferase synthesizes phosphatidylglycerophosphate (PGP). Sixth, phosphatidylglycerophosphatase and protein-tyrosine phosphatase dephosphorylates PGP to form phosphatidylglycerol (PG). Last, cardiolipin synthase catalyzes the synthesis of cardiolipin by transferring a phosphatidyl group from a second CDP-diacylglycerol to PG. It requires a divalent metal cation cofactor.

Proteins
Glycerol-3-phosphate dehydrogenase [NAD(+)], cytoplasmic (GPD1, P21695); 1-Acyl-sn-glycerol-3-phosphate acyltransferase epsilon (AGPAT5, Q9NUQ2); Phosphatidate cytidylyltransferase 2 (CDS2, O95674); CDP-diacylglycerol--glycerol-3-phosphate 3-phosphatidyltransferase, mitochondrial (PGS1, Q32NB8); Phosphatidylglycerophosphatase and protein-tyrosine phosphatase 1 (PTPMT1, Q8WUK0); Cardiolipin synthase (CRLS1, Q9UJA2); Glycerol-3-phosphate acyltransferase

Genes in the diagram
GPAM

Metabolites
CDP-DG(14:0/14:0); Coenzyme A; Cytidine monophosphate; Cytidine triphosphate; Dihydroxyacetone phosphate; Glycerol 3-phosphate; Hydrogen Ion; LysoPA(8:0/0:0); NAD; NADH; Octanoyl-CoA; PA(8:0/8:0); PG(16:0/16:0); Phosphate; Pyrophosphate; Water

Reactions among these elements
1. Dihydroxyacetone phosphate + NADH => Glycerol 3-phosphate + NAD; catalysed by Glycerol-3-phosphate dehydrogenase [NAD(+)], cytoplasmic (GPD1)
2. Octanoyl-CoA + Glycerol 3-phosphate => Coenzyme A + LysoPA(8:0/0:0); catalysed by Glycerol-3-phosphate acyltransferase (GPAM)
3. LysoPA(8:0/0:0) + Octanoyl-CoA => Coenzyme A + PA(8:0/8:0); catalysed by 1-Acyl-sn-glycerol-3-phosphate acyltransferase epsilon

References
PMID 16678169, PMID 21173190, PMID 22409430, PMID 16460752, PMID 24549054, PMID 7772607, PMID 14702039, PMID 17974005